Gut microbiome atlas model msp_1187: Reactions with no subsystem (part 2 of 2)
Organism: [Firmicutes] bacterium CIM:MAG 721 / [Bacillus] sp. CAG:988 (metagenomic species pangenome msp_1187)
255 reactions.

129. rxn06285, EC 2.1.1.72
   S-Adenosyl-L-methionine + DNA adenine -> S-Adenosyl-homocysteine + H+ + DNA 6-methylaminopurine  (cytosol)

130. uroporphyrinogen methyltransferase (rxn09557), EC 2.1.1.107
   2 S-Adenosyl-L-methionine + UroporphyrinogenIII <-> 2 S-Adenosyl-homocysteine + 4 H+ + Sirohydrochlorin  (cytosol)

131. sirohydrochlorin ferrochelatase (rxn12221)
   Fe2+ + Sirohydrochlorin <-> 2 H+ + Siroheme  (cytosol)

132. tRNA-uridine uracilmutase (rxn06298), EC 5.4.99.12
   tRNA uridine -> tRNA pseudouridine  (cytosol)

133. ADP-D-ribosyl-[dinitrogen reductase] ADPribosylhydrolase (rxn06381), EC 3.2.2.24
   H2O + ADP-D-ribosyl-[dinitrogen reductase] <-> ADP-D-ribose + [Dinitrogen reductase]  (cytosol)

134. tRNA-guanine:queuine tRNA-ribosyltransferase (rxn06485), EC 2.4.2.29
   Base Q + tRNA guanine -> H+ + Guanine + tRNA queuine  (cytosol)

135. (S)-2-haloacid halidohydrolase (rxn06500), EC 3.8.1.2, 3.8.1.10
   H2O + (S)-2-Haloacid <-> 2 H+ + Halide + (R)-2-Hydroxyacid  (cytosol)

136. UDPglucose:poly(glycerol-phosphate) alpha-D-glucosyltransferase (rxn06565), EC 2.4.1.52
   UDP-glucose + (Glycerophosphate)n <-> UDP + alpha-D-Glucosylpoly(glycerol phosphate)  (cytosol)

137. S-(2-Hydroxyacyl)glutathione hydrolase (rxn06584), EC 3.1.2.6
   H2O + S-(2-Hydroxyacyl)glutathione -> GSH + 2-Hydroxy carboxylate  (cytosol)

138. (5-Glutamyl)-peptide:amino-acid 5-glutamyltransferase (rxn06608), EC 2.3.2.2
   H+ + Amino acid + (5-L-Glutamyl)-peptide <-> Peptide + 5-L-Glutamyl amino acid  (cytosol)

139. (5-Glutamyl)-peptide:amino-acid 5-glutamyltransferase (rxn06817), EC 2.3.2.2
   H+ + Se-Methylselenocysteine + (5-L-Glutamyl)-peptide <-> 5-L-Glutamyl-Se-methylselenocysteine + Peptide  (cytosol)

140. Aminoacyl-tRNA aminoacylhydrolase (rxn06624), EC 3.1.1.29
   H2O + N-Substituted aminoacyl-tRNA -> H+ + tRNA + N-Substituted amino acid  (cytosol)

141. 2'-Deoxyribonucleoside triphosphate:oxydized-thioredoxin (rxn06648), EC 1.17.4.2
   Ribonucleoside triphosphate + trdrd -> H2O + 2'-Deoxyribonucleoside triphosphate + trdox  (cytosol)

142. UDP-N-acetyl-D-glucosamine:N-acetyl-D-glucosaminyl diphosphodolichol (rxn06709), EC 2.4.1.141
   UDP-N-acetylglucosamine + N-Acetyl-D-glucosaminyldiphosphodolichol <-> UDP + Chitobiosyldiphosphodolichol  (cytosol)

143. Formate acetyltransferase-glycine (rxn06768), EC 1.97.1.4
   S-Adenosyl-L-methionine + Dihydroflavodoxin + [Formate C-acetyltransferase]-glycine <-> L-Methionine + 5'-Deoxyadenosine + Flavodoxin semiquinone + [Formate C-acetyltransferase]-glycin-2-yl radical  (cytosol)

144. Cyanoglycoside glucohydrolase (rxn06823), EC 3.2.1.21
   H2O + Cyanoglycoside -> D-Glucose + Cyanohydrin  (cytosol)

145. Glucokinase (rxn09502), EC 2.7.1.2
   ATP + D-Glucose -> ADP + beta-D-Glucose 6-phosphate  (cytosol)

146. beta-glucosidase (methyl-alpha-D-glucoside) (rxn09978), EC 3.2.1.21
   H2O + alpha-Methyl-D-glucoside <-> D-Glucose + Methanol  (cytosol)

147. beta-glucosidase (rxn09979), EC 3.2.1.21
   H2O + beta-Methylglucoside <-> D-Glucose + Methanol  (cytosol)

148. Protein-L-glutamate-O4-methyl-ester acylhydrolase (rxn06196), EC 3.1.1.61
   H2O + Protein glutamate methyl ester <-> H+ + Methanol + Protein glutamate  (cytosol)

149. S-Adenosyl-L-methionine:protein-L-glutamate O-methyltransferase (rxn06195), EC 2.1.1.80
   S-Adenosyl-L-methionine + Protein glutamate -> S-Adenosyl-homocysteine + Protein glutamate methyl ester  (cytosol)

150. UDP-glucose:1,2-diacyl-3-O-(alpha-D-glucopyranosyl)-sn-glycerol (rxn06869), EC 2.4.1.208
   UDP-glucose + 1,2-Diacyl-3-O-(alpha-D-glucopyranosyl)-sn-glycerol <-> UDP + Glcalpha1->2Glcalpha1->3acyl2Gro  (cytosol)

151. rubredoxin:superoxide oxidoreductase (rxn06958), EC 1.15.1.2
   2 H+ + O2- + Reduced rubredoxin <-> H2O2 + Oxidized rubredoxin  (cytosol)

152. rxn07056, EC 3.5.1.1, 3.5.1.2, 3.5.1.3, 3.5.1.4, 3.5.1.5, 3.5.1.6, 3.5.1.12, 3.5.1.19, 3.5.1.20, 3.5.1.29, 3.5.1.30, 3.5.1.35, 3.5.1.38, 3.5.1.42, 3.5.1.43, 3.5.1.44
   H2O + Amide -> NH3 + Carboxylic acid  (cytosol)

153. rxn07846, EC 4.6.1.-
   2 GTP <-> 2 PPi + cdiGMP  (cytosol)

154. 3-oxoacyl-[acyl-carrier-protein] reductase (n-C12:1) (rxn07987), EC 1.1.1.100
   NADPH + H+ + 3-oxo-cis-dodec-5-enoyl-[acyl-carrier protein] -> NADP + (R)-3-hydroxy-cis-dodec-5-enoyl-[acyl-carrier protein]  (cytosol)

155. 3-oxoacyl-[acyl-carrier-protein] reductase (n-C14:1) (rxn07989), EC 1.1.1.100
   NADPH + H+ + 3-oxo-cis-myristol-7-eoyl-[acyl-carrier protein] -> NADP + (R)-3-hydroxy-cis-myristol-7-eoyl-[acyl-carrier protein]  (cytosol)

156. 3-oxoacyl-[acyl-carrier-protein] reductase (n-C16:1) (rxn07991), EC 1.1.1.100
   NADPH + H+ + 3-oxo-cis-palm-9-eoyl-[acyl-carrier protein] -> NADP + (R)-3-hydroxy-cis-palm-9-eoyl-[acyl-carrier protein]  (cytosol)

157. 3-oxoacyl-[acyl-carrier-protein] reductase (n-C18:0) (rxn07992), EC 1.1.1.100
   NADPH + H+ + 3-Oxooctadecanoyl-[acyl-carrier protein] -> NADP + R-3-Hydroxyoctadecanoyl-acyl-carrierprotein-  (cytosol)

158. 3-oxoacyl-[acyl-carrier-protein] reductase (n-C18:1) (rxn07993), EC 1.1.1.100
   NADPH + H+ + 3-oxo-cis-vacc-11-enoyl-[acyl-carrier protein] -> NADP + (R)-3-hydroxy-cis-vacc-11-enoyl-[acyl-carrier protein]  (cytosol)

159. 3-oxoacyl-[acyl-carrier-protein] reductase (n-C4:0) (rxn07994), EC 1.1.1.100
   NADPH + H+ + Acetoacetyl-ACP -> NADP + (R)-3-Hydroxyacyl-[acyl-carrier protein]  (cytosol)

160. diacylglycerol kinase (n-C12:0) (rxn08294), EC 2.7.1.107
   ATP + 1,2-Diacyl-sn-glycerol didodecanoyl -> ADP + 1,2-didodecanoyl-sn-glycerol 3-phosphate  (cytosol)

161. diacylglycerol kinase (n-C14:0) (rxn08295), EC 2.7.1.107
   ATP + 1,2-Diacyl-sn-glycerol ditetradecanoyl -> ADP + 1,2-ditetradecanoyl-sn-glycerol 3-phosphate  (cytosol)

162. diacylglycerol kinase (n-C14:1) (rxn08296), EC 2.7.1.107
   ATP + 1,2-Diacyl-sn-glycerol ditetradec-7-enoyl -> ADP + 1,2-ditetradec-7-enoyl-sn-glycerol 3-phosphate  (cytosol)

163. diacylglycerol kinase (n-C16:0) (rxn08297), EC 2.7.1.107
   ATP + 1,2-Diacyl-sn-glycerol dihexadecanoyl -> ADP + 1,2-dihexadecanoyl-sn-glycerol 3-phosphate  (cytosol)

164. diacylglycerol kinase (n-C16:1) (rxn08298), EC 2.7.1.107
   ATP + 1,2-Diacyl-sn-glycerol dihexadec-9-enoyl -> ADP + 1,2-dihexadec-9-enoyl-sn-glycerol 3-phosphate  (cytosol)

165. diacylglycerol kinase (n-C18:0) (rxn08299), EC 2.7.1.107
   ATP + 1,2-Diacyl-sn-glycerol dioctadecanoyl -> ADP + 1,2-dioctadecanoyl-sn-glycerol 3-phosphate  (cytosol)

166. diacylglycerol kinase (n-C18:1) (rxn08300), EC 2.7.1.107
   ATP + 1,2-Diacyl-sn-glycerol dioctadec-11-enoyl -> ADP + 1,2-dioctadec-11-enoyl-sn-glycerol 3-phosphate  (cytosol)

167. fatty-acid-CoA ligase (decanoate transport via vectoral Co-A coupling) (rxn08448), EC 6.2.1.3
   ATP + CoA + H+ + Decanoate -> PPi + AMP + Decanoyl-CoA  (cytosol)

168. fatty-acid-CoA ligase (dodecanoate transport via vectoral Co-A coupling) (rxn08449), EC 6.2.1.3
   ATP + CoA + H+ + ddca -> PPi + AMP + Lauroyl-CoA  (cytosol)

169. fatty-acid-CoA ligase (tetradecenoate transport via vectoral Co-A coupling) (rxn08451), EC 6.2.1.3
   ATP + CoA + H+ + tetradecenoate -> PPi + AMP + Tetradecenoyl-CoA  (cytosol)

170. fatty-acid-CoA ligase (hexadecenoate transport via vectoral Co-A coupling) (rxn08453), EC 6.2.1.3
   ATP + CoA + H+ + hexadecenoate -> PPi + AMP + Hexadecenoyl-CoA  (cytosol)

171. fatty-acid-CoA ligase (octadecanoate transport via vectoral Co-A coupling) (rxn08454), EC 6.2.1.3
   ATP + CoA + H+ + ocdca -> PPi + AMP + strcoa  (cytosol)

172. fatty-acid-CoA ligase (octadecenoate transport via vectoral Co-A coupling) (rxn08455), EC 6.2.1.3
   ATP + CoA + H+ + octadecenoate -> PPi + AMP + Octadecenoyl-CoA  (cytosol)

173. fatty-acid-CoA ligase (hexanoate transport via vectoral Co-A coupling) (rxn08456), EC 6.2.1.3
   ATP + CoA + H+ + Hexanoate -> PPi + AMP + Hexanoyl-CoA  (cytosol)

174. fatty-acid-CoA ligase (octanoate transport via vectoral Co-A coupling) (rxn08457), EC 6.2.1.3
   ATP + CoA + H+ + octanoate -> PPi + AMP + Octanoyl-CoA  (cytosol)

175. Glycerophosphodiester phosphodiesterase (Glycerophosphoserine) (rxn08668), EC 3.1.4.46
   H2O + Glycerophosphoserine -> L-Serine + Glycerol-3-phosphate  (cytosol)

176. Glycerophosphodiester phosphodiesterase (Glycerophosphoglycerol) (rxn08669), EC 3.1.4.46
   H2O + Glycerophosphoglycerol -> Glycerol-3-phosphate + Glycerol  (cytosol)

177. Lysyl-tRNA synthetase (rxn08857), EC 6.1.1.6
   ATP + L-Lysine + H+ + tRNA(Lys) -> PPi + AMP + L-Lysine-tRNA (Lys)  (cytosol)

178. murein L,D-carboxypeptidase (murein5px4p) (periplasm) (rxn08926), EC 3.4.17.13
   H2O + two disacharide linked murein units, pentapeptide crosslinked tetrapeptide (A2pm->D-ala) (middle of chain) <-> Ala-Ala + two disacharide linked murein units, tripeptide crosslinked tetrapeptide (A2pm->D-ala) (middle of chain)  (cytosol)

179. murein L,D-carboxypeptidase (murein5p5p) (periplasm) (rxn08928), EC 3.4.17.13
   H2O + two linked disacharide pentapeptide murein units (uncrosslinked, middle of chain) <-> Ala-Ala + two linked disacharide pentapeptide and tripeptide murein units (uncrosslinked, middle of chain)  (cytosol)

180. murein L,D-carboxypeptidase (murein5px3p) (periplasm) (rxn08930), EC 3.4.17.13
   H2O + two disacharide linked murein units, pentapeptide corsslinked tripeptide (A2pm->A2pm) (middle of chain) <-> Ala-Ala + two disacharide linked murein units, tripeptide crosslinked tripeptide (A2pm->A2pm) (middle of chain)  (cytosol)

181. Nucleoside triphosphate tripolyhydrolase (rxn09016), EC 3.1.5.1
   H2O + GTP -> H+ + Guanosine + Triphosphate  (cytosol)

182. protoporphyrinogen oxidase (aerobic) (rxn09179), EC 1.3.3.4
   1.5 O2 + ProtoporphyrinogenIX -> 3 H2O + Protoporphyrin  (cytosol)

183. ferrochelatase (rxn12218)
   Fe2+ + Protoporphyrin <-> Heme + 2 H+  (cytosol)

184. protoporphyrinogen oxidase (anaerobic) (rxn09180), EC 1.3.3.4
   3 Fumarate + ProtoporphyrinogenIX -> 3 Succinate + Protoporphyrin  (cytosol)

185. Phosphatidylserine decarboxylase (n-C12:0) (rxn09197), EC 4.1.1.65
   2 H+ + phosphatidylserine didodecanoyl <-> CO2 + phosphatidylethanolamine didodecanoyl  (cytosol)

186. Phosphatidylserine decarboxylase (n-C14:0) (rxn09198), EC 4.1.1.65
   2 H+ + phosphatidylserine ditetradecanoyl <-> CO2 + phosphatidylethanolamine ditetradecanoyl  (cytosol)

187. Phosphatidylserine decarboxylase (n-C14:1) (rxn09199), EC 4.1.1.65
   2 H+ + phosphatidylserine ditetradec-7-enoyl <-> CO2 + phosphatidylethanolamine ditetradec-7-enoyl  (cytosol)

188. Phosphatidylserine decarboxylase (n-C16:0) (rxn09200), EC 4.1.1.65
   2 H+ + phosphatidylserine dihexadecanoyl <-> CO2 + phosphatidylethanolamine dihexadecanoyl  (cytosol)

189. Phosphatidylserine decarboxylase (n-C16:1) (rxn09201), EC 4.1.1.65
   2 H+ + phosphatidylserine dihexadec-9-enoyl <-> CO2 + phosphatidylethanolamine dihexadec-9enoyl  (cytosol)

190. Phosphatidylserine decarboxylase (n-C18:0) (rxn09202), EC 4.1.1.65
   2 H+ + phosphatidylserine dioctadecanoyl <-> CO2 + phosphatidylethanolamine dioctadecanoyl  (cytosol)

191. Phosphatidylserine decarboxylase (n-C18:1) (rxn09203), EC 4.1.1.65
   2 H+ + phosphatidylserine dioctadec-11-enoyl <-> CO2 + phosphatidylethanolamine dioctadec-11-enoyl  (cytosol)

192. L-sorbitol dehydrogenase (L-sorbose-producing) (rxn09395), EC 1.1.1.14
   NADH + H+ + L-Sorbose -> NAD + D-Gulitol  (cytosol)

193. fatty-acid--CoA ligase (n-C26:0), peroxisomal (rxn09445), EC 6.2.1.3
   ATP + CoA + H+ + hexacosanoate -> PPi + AMP + Hexacosanoyl-CoA  (cytosol)

194. fatty-acid--CoA ligase (n-C24:0), peroxisomal (rxn09446), EC 6.2.1.3
   ATP + CoA + H+ + tetracosanoate -> PPi + AMP + Lignoceroyl-CoA  (cytosol)

195. fatty-acid--CoA ligase (octadecynoate) (rxn09447), EC 6.2.1.3
   ATP + CoA + H+ + octadecynoate -> PPi + AMP + Octadecynoyl-CoA  (cytosol)

196. 4-amino-5-hydroxymethyl-2-methylpyrimidine synthetase (rxn09633)
   AIR -> Phosphate + Glycolaldehyde + Toxopyrimidine  (cytosol)

197. cytosine 5-methyltransferase (rxn09888), EC 2.1.1.37
   S-Adenosyl-L-methionine + Cytosine -> S-Adenosyl-homocysteine + H+ + 5-Methylcytosine  (cytosol)

198. dihydroxy-acid dehydratase (2,3-dihydroxy-3-methylpentanoate) (rxn09889), EC 4.2.1.9
   2,3-Dihydroxy-3-methylvalerate -> H2O + (R)-2-Oxo-3-methylpentanoate  (cytosol)

199. alpha-amylase (rxn09952), EC 3.2.1.1
   Starch <-> Dextrin  (cytosol)

200. alpha-N-arabinofuranosidase (rxn09988), EC 3.2.1.55
   2 H2O + Arabinan <-> 3 L-Arabinose  (cytosol)

201. fatty-acid--CoA ligase (Iso-C16:1) (rxn10019), EC 6.2.1.3
   ATP + CoA + Fatty acid (Iso-C16:1) -> PPi + AMP + Iso-C16:1 CoA  (cytosol)

202. fatty-acid--CoA ligase (anteiso-C17:1) (rxn10020), EC 6.2.1.3
   ATP + CoA + Fatty acid (Anteiso-C17:1) -> PPi + AMP + Anteiso-C17:1 CoA  (cytosol)

203. fatty-acid--CoA ligase (Iso-C17:1) (rxn10021), EC 6.2.1.3
   ATP + CoA + Fatty acid (Iso-C17:1) -> PPi + AMP + Iso-C17:1 CoA  (cytosol)

204. dCMP deaminase (CMP) (rxn10054), EC 3.5.4.12
   H2O + CMP + H+ -> NH3 + UMP  (cytosol)

205. NAD kinase (GTP) (rxn10056), EC 2.7.1.23
   NAD + GTP -> NADP + GDP  (cytosol)

206. NAD kinase (dGTP) (rxn10058), EC 2.7.1.23
   NAD + dGTP -> NADP + dGDP  (cytosol)

207. NAD kinase (dTTP) (rxn10060), EC 2.7.1.23
   NAD + TTP -> NADP + dTDP  (cytosol)

208. Phosphatidylserine decarboxylase (Ecoli) (rxn10110), EC 4.1.1.65
   H+ + phosphatidylserine (Ecoli) -> CO2 + Phosphatidylethanolamine (Ecoli)  (cytosol)

209. CDP-glycerol:poly(glycerophosphate) glycerophosphotransferase (rxn10192), EC 2.7.8.12
   45 CDPglycerol + N-Acetyl-beta-D-mannosaminyl-1,4-N-acetyl-D- glucosaminyldiphosphoundecaprenol -> 45 CMP + Prenol-45n teichoic acid  (cytosol)

210. Poly(glycerol-phosphate) alpha-glucosyltransferase (rxn10193), EC 2.4.1.52
   45 UDP-glucose + Prenol-45n teichoic acid -> 45 UDP + Prenol-45n teichoic acid-glucose substituted  (cytosol)

211. isoheptadecanoyl-phosphatidylserine decarboxylase (rxn10232), EC 4.1.1.65
   CO2 + Diisoheptadecanoylphosphatidylethanolamine -> 2 H+ + Diisoheptadecanoylphosphatidylserine  (cytosol)

212. anteisoheptadecanoyl-phosphatidylserine decarboxylase (rxn10233), EC 4.1.1.65
   CO2 + Dianteisoheptadecanoylphosphatidylethanolamine -> 2 H+ + Dianteisoheptadecanoylphosphatidylserine  (cytosol)

213. isotetradecanoyl-phosphatidylserine decarboxylase (rxn10234), EC 4.1.1.65
   CO2 + Diisotetradecanoylphosphatidylethanolamine -> 2 H+ + Diisotetradecanoylphosphatidylserine  (cytosol)

214. isopentadecanoyl-phosphatidylserine decarboxylase (rxn10235), EC 4.1.1.65
   CO2 + Diisopentadecanoylphosphatidylethanolamine -> 2 H+ + Diisopentadecanoylphosphatidylserine  (cytosol)

215. anteisopentadecanoyl-phosphatidylserine decarboxylase (rxn10236), EC 4.1.1.65
   CO2 + Dianteisopentadecanoylphosphatidylethanolamine -> 2 H+ + Dianteisopentadecanoylphosphatidylserine  (cytosol)

216. isohexadecanoyl-phosphatidylserine decarboxylase (rxn10237), EC 4.1.1.65
   CO2 + Diisohexadecanoylphosphatidylethanolamine -> 2 H+ + Diisohexadecanoylphosphatidylserine  (cytosol)

217. isoheptadecanoyl-Diacylglycerol kinase (rxn10253), EC 2.7.1.107
   ATP + 1,2-Diisoheptadecanoyl-sn-glycerol -> ADP + 1,2-diisoheptadecanoyl-sn-glycerol 3-phosphate  (cytosol)

218. anteisoheptadecanoyl-Diacylglycerol kinase (rxn10254), EC 2.7.1.107
   ATP + 1,2-Dianteisoheptadecanoyl-sn-glycerol -> ADP + 1,2-dianteisoheptadecanoyl-sn-glycerol 3-phosphate  (cytosol)

219. isotetradecanoyl-Diacylglycerol kinase (rxn10255), EC 2.7.1.107
   ATP + 1,2-Diisotetradecanoyl-sn-glycerol -> ADP + 1,2-diisotetradecanoyl-sn-glycerol 3-phosphate  (cytosol)

220. isopentadecanoyl-Diacylglycerol kinase (rxn10256), EC 2.7.1.107
   ATP + 1,2-Diisopentadecanoyl-sn-glycerol -> ADP + 1,2-diisopentadecanoyl-sn-glycerol 3-phosphate  (cytosol)

221. anteisopentadecanoyl-Diacylglycerol kinase (rxn10257), EC 2.7.1.107
   ATP + 1,2-Dianteisopentadecanoyl-sn-glycerol -> ADP + 1,2-dianteisopentadecanoyl-sn-glycerol 3-phosphate  (cytosol)

222. isohexadecanoyl-Diacylglycerol kinase (rxn10258), EC 2.7.1.107
   ATP + 1,2-Diisohexadecanoyl-sn-glycerol -> ADP + 1,2-diisohexadecanoyl-sn-glycerol 3-phosphate  (cytosol)

223. palmitoyl-lipoteichoic acid synthesis (n=24), linked, unsubstituted (rxn10289), EC 2.7.8.12
   24 CDPglycerol + Diglucosyl-1,2 dipalmitoylglycerol -> 24 CMP + Palmitoyllipoteichoic acid (n=24), linked, unsubstituted  (cytosol)

224. palmitoyl-lipoteichoic acid synthesis (n=24), linked, glucose substituted (rxn10298), EC 2.4.1.52
   24 UDP-glucose + Palmitoyllipoteichoic acid (n=24), linked, unsubstituted -> 24 UDP + Palmitoyllipoteichoic acid (n=24), linked, glucose substituted  (cytosol)

225. myristoyl-lipoteichoic acid synthesis (n=24), linked, unsubstituted (rxn10290), EC 2.7.8.12
   24 CDPglycerol + Diglucosyl-1,2 dimyristoylglycerol -> 24 CMP + Myristoyllipoteichoic acid (n=24), linked, unsubstituted  (cytosol)

226. myristoyl-lipoteichoic acid synthesis (n=24), linked, glucose substituted (rxn10299), EC 2.4.1.52
   24 UDP-glucose + Myristoyllipoteichoic acid (n=24), linked, unsubstituted -> 24 UDP + Myristoyllipoteichoic acid (n=24), linked, glucose substituted  (cytosol)

227. stearoyl-lipoteichoic acid synthesis (n=24), linked, unsubstituted (rxn10291), EC 2.7.8.12
   24 CDPglycerol + Diglucosyl-1,2 distearoylglycerol -> 24 CMP + Stearoyllipoteichoic acid (n=24), linked, unsubstituted  (cytosol)

228. stearoyl-lipoteichoic acid synthesis (n=24), linked, glucose substituted (rxn10300), EC 2.4.1.52
   24 UDP-glucose + Stearoyllipoteichoic acid (n=24), linked, unsubstituted -> 24 UDP + Stearoyllipoteichoic acid (n=24), linked, glucose substituted  (cytosol)

229. isoheptadecanoyl-lipoteichoic acid synthesis (n=24), linked, unsubstituted (rxn10292), EC 2.7.8.12
   24 CDPglycerol + Diglucosyl-1,2 diisoheptadecanoylglycerol -> 24 CMP + Isoheptadecanoyllipoteichoic acid (n=24), linked, unsubstituted  (cytosol)

230. isoheptadecanoyl-lipoteichoic acid synthesis (n=24), linked, glucose substituted (rxn10301), EC 2.4.1.52
   24 UDP-glucose + Isoheptadecanoyllipoteichoic acid (n=24), linked, unsubstituted -> 24 UDP + Isoheptadecanoyllipoteichoic acid (n=24), linked, glucose substituted  (cytosol)

231. anteisoheptadecanoyl-lipoteichoic acid synthesis (n=24), linked, unsubstituted (rxn10293), EC 2.7.8.12
   24 CDPglycerol + Diglucosyl-1,2 dianteisoheptadecanoylglycerol -> 24 CMP + Anteisoheptadecanoyllipoteichoic acid (n=24), linked, unsubstituted  (cytosol)

232. anteisoheptadecanoyl-lipoteichoic acid synthesis (n=24), linked, glucose substituted (rxn10302), EC 2.4.1.52
   24 UDP-glucose + Anteisoheptadecanoyllipoteichoic acid (n=24), linked, unsubstituted -> 24 UDP + Anteisoheptadecanoyllipoteichoic acid (n=24), linked, glucose substituted  (cytosol)

233. isotetradecanoyl-lipoteichoic acid synthesis (n=24), linked, unsubstituted (rxn10294), EC 2.7.8.12
   24 CDPglycerol + Diglucosyl-1,2 diisotetradecanoylglycerol -> 24 CMP + Isotetradecanoyllipoteichoic acid (n=24), linked, unsubstituted  (cytosol)

234. isotetradecanoyl-lipoteichoic acid synthesis (n=24), linked, glucose substituted (rxn10303), EC 2.4.1.52
   24 UDP-glucose + Isotetradecanoyllipoteichoic acid (n=24), linked, unsubstituted -> 24 UDP + Isotetradecanoyllipoteichoic acid (n=24), linked, glucose substituted  (cytosol)

235. isopentadecanoyl-lipoteichoic acid synthesis (n=24), linked, unsubstituted (rxn10295), EC 2.7.8.12
   24 CDPglycerol + Diglucosyl-1,2 diisopentadecanoylglycerol -> 24 CMP + Isopentadecanoyllipoteichoic acid (n=24), linked, unsubstituted  (cytosol)

236. isopentadecanoyl-lipoteichoic acid synthesis (n=24), linked, glucose substituted (rxn10304), EC 2.4.1.52
   24 UDP-glucose + Isopentadecanoyllipoteichoic acid (n=24), linked, unsubstituted -> 24 UDP + Isopentadecanoyllipoteichoic acid (n=24), linked, glucose substituted  (cytosol)

237. anteisopentadecanoyl-lipoteichoic acid synthesis (n=24), linked, unsubstituted (rxn10296), EC 2.7.8.12
   24 CDPglycerol + Diglucosyl-1,2 dianteisopentadecanoylglycerol -> 24 CMP + Anteisopentadecanoyllipoteichoic acid (n=24), linked, unsubstituted  (cytosol)

238. anteisopentadecanoyl-lipoteichoic acid synthesis (n=24), linked, glucose substituted (rxn10305), EC 2.4.1.52
   24 UDP-glucose + Anteisopentadecanoyllipoteichoic acid (n=24), linked, unsubstituted -> 24 UDP + Anteisopentadecanoyllipoteichoic acid (n=24), linked, glucose substituted  (cytosol)

239. isohexadecanoyl-lipoteichoic acid synthesis (n=24), linked, unsubstituted (rxn10297), EC 2.7.8.12
   24 CDPglycerol + Diglucosyl-1,2 diisohexadecanoylglycerol -> 24 CMP + Isohexadecanoyllipoteichoic acid (n=24), linked, unsubstituted  (cytosol)

240. isohexadecanoyl-lipoteichoic acid synthesis (n=24), linked, glucose substituted (rxn10306), EC 2.4.1.52
   24 UDP-glucose + Isohexadecanoyllipoteichoic acid (n=24), linked, unsubstituted -> 24 UDP + Isohexadecanoyllipoteichoic acid (n=24), linked, glucose substituted  (cytosol)

241. fatty-acid--CoA ligase (Iso-C14:0) (rxn10404), EC 6.2.1.3
   ATP + CoA + H+ + fa1 -> PPi + AMP + Iso-C14:0 CoA  (cytosol)

242. fatty-acid--CoA ligase (anteiso-C15:0) (rxn10405), EC 6.2.1.3
   ATP + CoA + H+ + fa4 -> PPi + AMP + Anteiso-C15:0 CoA  (cytosol)

243. fatty-acid--CoA ligase (Iso-C15:0) (rxn10406), EC 6.2.1.3
   ATP + CoA + H+ + fa3 -> PPi + AMP + Iso-C15:0 CoA  (cytosol)

244. fatty-acid--CoA ligase (Iso-C16:0) (rxn10407), EC 6.2.1.3
   ATP + CoA + H+ + fa6 -> PPi + AMP + Iso-C16:0 CoA  (cytosol)

245. fatty-acid--CoA ligase (anteiso-C17:0) (rxn10408), EC 6.2.1.3
   ATP + CoA + H+ + fa12 -> PPi + AMP + Anteiso-C17:0 CoA  (cytosol)

246. fatty-acid--CoA ligase (Iso-C17:0) (rxn10409), EC 6.2.1.3
   ATP + CoA + H+ + fa11 -> PPi + AMP + Iso-C17:0 CoA  (cytosol)

247. S-Adenosyl-L-methionine:tRNA (guanine-N1-)-methyltransferase (rxn11548), EC 2.1.1.31
   S-Adenosyl-L-methionine + tRNA guanine -> S-Adenosyl-homocysteine + H+ + tRNA containing N1-methylguanine  (cytosol)

248. S-Adenosyl-L-methionine:tRNA (guanine-N7-)-methyltransferase (rxn11550), EC 2.1.1.33
   S-Adenosyl-L-methionine + tRNA guanine -> S-Adenosyl-homocysteine + tRNA containing N7-methylguanine  (cytosol)

249. Peptidoglycan subunit synthesis (rxn13936)
   2 Undecaprenyl-diphospho-N-acetylmuramoyl--N-acetylglucosamine-L-ala-D-glu-meso-2-6-diaminopimeloyl-D-ala-D-ala -> 2 H+ + 2 Bactoprenyl diphosphate + two linked disacharide pentapeptide murein units (uncrosslinked, middle of chain)  (cytosol)

250. [enzyme]-S-sulfanylcysteine:tRNA-uridine sulfurtransferase(ATP-hydrolysing) (rxn14132), EC 2.8.1.4
   ATP + tRNA uridine + C15812 <-> PPi + AMP + C15811 + tRNA containing s2U  (cytosol)

251. Dolichyl-phosphate-D-mannose:protein O-D-mannosyltransferase (rxn06575), EC 2.4.1.109
   Dolichyl phosphate + O-D-Mannosylprotein -> H+ + Protein + Dolichyl phosphate D-mannose  (cytosol)

252. Dolichyl-phosphate-D-mannose:protein O-D-mannosyltransferase (rxn11590), EC 2.4.1.109
   Protein serine + Dolichyl phosphate D-mannose <-> Dolichyl phosphate + O-D-Mannosylprotein  (cytosol)

253. L-Alanyl-tRNA:UDP-N-acetylmuramoyl-L-alanyl-D-glutamyl-L-lysyl-D- (rxn06836), EC 2.3.2.10
   Undecaprenyl-diphospho-N-acetylmuramoyl-(N-acetylglucosamine)-L-alanyl-D-glutaminyl-L-lysyl-D-alanyl-D-alanine + 5 Glycyl-tRNA(Gly) -> 5 H+ + Undecaprenyl-diphospho-N-acetylmuramoyl-(N-acetylglucosamine)-L- alanyl-D-glutaminyl-L-lysyl-(glycyl)5-D-alanyl-D-alanine + 5 tRNA(Gly)  (cytosol)

254. L-Alanyl-tRNA:UDP-N-acetylmuramoyl-L-alanyl-D-glutamyl-L-lysyl-D- (rxn06837), EC 2.3.2.10
   4 H+ + Undecaprenyl-diphospho-N-acetylmuramoyl-(N-acetylglucosamine)-L- alanyl-D-isoglutaminyl-L-lysyl-(glycyl)5-D-alanyl-D-alanine + 5 tRNA(Gly) -> Undecaprenyl-diphospho-N-acetylmuramoyl-(N-acetylglucosamine)-L-alanyl-D-isoglutaminyl-L-lysyl-D-alanyl-D-alanine + 5 Glycyl-tRNA(Gly)  (cytosol)

255. L-Alanyl-tRNA:UDP-N-acetylmuramoyl-L-alanyl-D-glutamyl-L-lysyl-D- (rxn06838), EC 2.3.2.10
   Undecaprenyl-diphospho-N-acetylmuramoyl-(N-acetylglucosamine)-L-alanyl-D-glutaminyl-meso-2,6-diaminopimeloyl-D-alanyl-D-alanine + 5 Glycyl-tRNA(Gly) -> 5 H+ + Undecaprenyl-diphospho-N-acetylmuramoyl-(N-acetylglucosamine)-L- alanyl-D-glutaminyl-meso-2,6-diaminopimeloyl-(glycyl)5-D-alanyl-D- alanine + 5 tRNA(Gly)  (cytosol)